The Consensus Genome-Scale Metabolic Model of Yeast (hongzhonglu/digital_cell_course): Beta-alanine metabolism
Organism: Saccharomyces cerevisiae S288C
4 reactions and 3 genes.

1. aldehyde dehydrogenase (3-aminopropanal, NAD) (r_0172), EC 1.2.1.3
   3-aminopropanal + H2O + NAD → beta-alanine + 2 H+ + NADH  (cytoplasm)
   Genes: HFD1 or ALD3 or ALD2
   Evidence: PMID 12586697

2. beta-alanine:2-oxoglutarate aminotransferase (r_4572), EC 2.6.1.19, 2.6.1.55
   2-oxoglutarate + beta-alanine ⇌ L-glutamate + 3-oxopropanoate  (cytoplasm)
   Note: metabolites observed in metabolomics data (PR #156)

3. 3-Oxopropanoate:NAD+ oxidoreductase (decarboxylating, CoA-acetylating) (r_4573), EC 1.2.1.-, 1.2.1.18, 1.2.1.27
   CoA + NAD + 3-oxopropanoate → acetyl-CoA + CO2 + NADH  (cytoplasm)
   Note: metabolites observed in metabolomics data (PR #156)

4. 3-Oxopropanoate:NADP+ oxidoreductase (decarboxylating, CoA-acetylating) (r_4574), EC 1.2.1.-, 1.2.1.18
   CoA + NADP(+) + 3-oxopropanoate → acetyl-CoA + CO2 + NADPH  (cytoplasm)
   Note: metabolites observed in metabolomics data (PR #156)

Genes: HFD1, ALD3, ALD2